Drug metabolism in Mus musculus (part 3 of 3)
Subsystem of iMM_madrid (HelikarLab/COMO), a genome-scale metabolic model of Mus musculus. It holds 573 reactions and 68 genes.

367. Efflux of pitavastatin by BCRP from the enterocytes into lumen
   H2O [cytosol] + ATP [cytosol] + pitavastatin [cytosol] => ADP [cytosol] + H+ [cytosol] + Orthophosphate [cytosol] + pitavastatin [extracellular space]
   Genes: Abcg2

368. Efflux of pitavastatin from enterocytes into portal blood
   pitavastatin [cytosol] <=> pitavastatin [extracellular space]

369. PTVSTitr
   pitavastatin [cytosol] <=> pitavastatin [endoplasmic reticulum]

370. Glucuronidation of pitavastatin in hepatocytes
   2 Uridine-5'-Diphosphate-Glucuronate + pitavastatin => 2 Uridine Diphosphate + pitavastatin-glucuronide  (endoplasmic reticulum)
   Genes: Ugt1a1 or Ugt1a2 or Ugt2b35 or Ugt2b36 or Ugt1a5 or Ugt1a6a or Ugt1a7c or Ugt1a6b

371. Spontaneous conversion of glucuronide to lactone form of pitavastatin in hepatocytes
   pitavastatin-glucuronide => 2 D-Glucuronate + pitavastatin-lactone  (endoplasmic reticulum)

372. Hydrolysis of latone to free acid form of pitavastatin in hepatocytes
   2 H2O + pitavastatin-lactone => 2 H+ + pitavastatin  (endoplasmic reticulum)
   Genes: Pon3

373. Oxidation of pitavastatin to pitavastatin-M13 in hepatocytes
   H+ + NADPH + 2 Oxygen + pitavastatin => NADP+ + Hydrogen Peroxide + pitavastatin-M13  (endoplasmic reticulum)
   Genes: Cyp2c66 or Cyp2c65 or Cyp2c38 or Cyp2c29 or Cyp2c39

374. PTVSTM13itr
   pitavastatin-M13 [endoplasmic reticulum] <=> pitavastatin-M13 [cytosol]

375. PTVSTM13te
   pitavastatin-M13 [cytosol] <=> pitavastatin-M13 [extracellular space]

376. Oxidation of pitavastatin to pitavastatin-M3 in hepatocytes
   Oxygen + pitavastatin => 2 H2O + pitavastatin-M3  (endoplasmic reticulum)
   Genes: Cyp3a25 or Cyp3a13 or Cyp3a16 or Cyp3a44 or Cyp3a11 or Cyp3a59 or Cyp3a57 or Cyp3a41b

377. PTVSTM3itr
   pitavastatin-M3 [cytosol] <=> pitavastatin-M3 [endoplasmic reticulum]

378. PTVSTLACitr
   pitavastatin-lactone [endoplasmic reticulum] <=> pitavastatin-lactone [cytosol]

379. Exit of pravastatin-lactone into hepatic vein
   pitavastatin-lactone [cytosol] <=> pitavastatin-lactone [extracellular space]

380. Uptake of torasemide into hepatocytes via OAT1
   2-Oxoglutarate [cytosol] + Sodium [extracellular space] + Torasemide [extracellular space] <=> Sodium [cytosol] + 2-Oxoglutarate [extracellular space] + Torasemide [cytosol]
   Genes: Slc22a6

381. Uptake of torasemide into enterocytes via diffusion
   Torasemide [extracellular space] <=> Torasemide [cytosol]

382. TMDitr
   Torasemide [cytosol] <=> Torasemide [endoplasmic reticulum]

383. Tolyl methylhydroxylation of torasemide in hepatocytes
   H+ + NADPH + Oxygen + Torasemide => NADP+ + H2O + Torasemide-M1  (endoplasmic reticulum)
   Genes: Cyp2c66 or Cyp2c65

384. Oxidation of torasemide-M1 to M5 in hepatocytes
   Oxygen + Torasemide-M1 => H+ + H2O + Torasemide-M5  (endoplasmic reticulum)
   Genes: Cyp2c66 or Cyp2c65

385. TMDM5itr
   Torasemide-M5 [cytosol] <=> Torasemide-M5 [endoplasmic reticulum]

386. TMDM1itr
   Torasemide-M1 [endoplasmic reticulum] <=> Torasemide-M1 [cytosol]

387. Hydroxylation of torasemide to torasemide-M3 in hepatocytes
   H+ + NADPH + Oxygen + Torasemide => NADP+ + H2O + Torasemide-M3  (endoplasmic reticulum)

388. TMDM3itr
   Torasemide-M3 [cytosol] <=> Torasemide-M3 [endoplasmic reticulum]

389. Efflux of losartan by P-gp from the enterocytes into lumen
   H2O [cytosol] + ATP [cytosol] + Losartan [cytosol] => ADP [cytosol] + H+ [cytosol] + Orthophosphate [cytosol] + Losartan [extracellular space]
   Genes: Abcb1b

390. Uptake of losartan via diffusion into enterocytes
   Losartan [extracellular space] <=> Losartan [cytosol]

391. LSTNitr
   Losartan [cytosol] <=> Losartan [endoplasmic reticulum]

392. Oxidation of losartan to active metabolite EXP3174 (M6) in hepatocytes
   Oxygen + Losartan => H+ + H2O + Losartan-E3174/ losartan-M6  (endoplasmic reticulum)
   Genes: Cyp2c66 or Cyp2c65 or Cyp3a25 or Cyp3a13 or Cyp3a16 or Cyp3a44 or Cyp3a11 or Cyp3a59 or Cyp3a57 or Cyp3a41b

393. Glucuronidation of losartan-M6 to losartan-M4 in hepatocytes
   Uridine-5'-Diphosphate-Glucuronate + Losartan-E3174/ losartan-M6 => Uridine Diphosphate + Losartan-M4 (glucuronide derivative)  (endoplasmic reticulum)

394. LSTNM4itr
   Losartan-M4 (glucuronide derivative) [cytosol] <=> Losartan-M4 (glucuronide derivative) [endoplasmic reticulum]

395. LST4EXPitr
   Losartan-E3174/ losartan-M6 [endoplasmic reticulum] <=> Losartan-E3174/ losartan-M6 [cytosol]

396. Formation of losartan-N1-glucuronide in hepatocytes
   Uridine-5'-Diphosphate-Glucuronate + Losartan => Uridine Diphosphate + Losartan-N1-glucuronide  (endoplasmic reticulum)
   Genes: Ugt1a9 or Ugt1a10

397. LSTN1GLUCitr
   Losartan-N1-glucuronide [cytosol] <=> Losartan-N1-glucuronide [endoplasmic reticulum]

398. Oxidation of losartan to Losartan-M1 in hepatocytes
   H+ + NADPH + Oxygen + Losartan => NADP+ + H2O + Losartan-M1  (endoplasmic reticulum)
   Genes: Cyp2c66 or Cyp2c65 or Cyp3a25 or Cyp3a13 or Cyp3a16 or Cyp3a44 or Cyp3a11 or Cyp3a59 or Cyp3a57 or Cyp3a41b

399. LSTNM1itr
   Losartan-M1 [cytosol] <=> Losartan-M1 [endoplasmic reticulum]

400. Oxidation of losartan to Losartan-M2 in hepatocytes
   H+ + NADPH + Oxygen + Losartan => NADP+ + H2O + Losartan-M2  (endoplasmic reticulum)
   Genes: Cyp2c66 or Cyp2c65 or Cyp3a25 or Cyp3a13 or Cyp3a16 or Cyp3a44 or Cyp3a11 or Cyp3a59 or Cyp3a57 or Cyp3a41b

401. LSTNM2itr
   Losartan-M2 [cytosol] <=> Losartan-M2 [endoplasmic reticulum]

402. Oxidation of losartan to Losartan-M5 in hepatocytes
   H+ + NADPH + Oxygen + Losartan => NADP+ + H2O + Losartan-M5  (endoplasmic reticulum)
   Genes: Cyp2c66 or Cyp2c65 or Cyp3a25 or Cyp3a13 or Cyp3a16 or Cyp3a44 or Cyp3a11 or Cyp3a59 or Cyp3a57 or Cyp3a41b

403. LSTNM5itr
   Losartan-M5 [cytosol] <=> Losartan-M5 [endoplasmic reticulum]

404. Glucuronidation of losartan to losartan-M7/Losartan-N2-glucuronide in hepatocytes
   Uridine-5'-Diphosphate-Glucuronate + Losartan => Uridine Diphosphate + Losartan-N2-glucuronide / Losartan-M7  (endoplasmic reticulum)
   Genes: Ugt1a1 or Ugt1a2 or Ugt1a5 or Ugt1a9 or Ugt1a10 or Ugt2b35 or Ugt2b36 or Ugt2b1

405. LSTNM7itr
   Losartan-N2-glucuronide / Losartan-M7 [endoplasmic reticulum] <=> Losartan-N2-glucuronide / Losartan-M7 [cytosol]

406. Uptake of Losartan-N2-glucuronide / Losartan-M7 into hepatocytes via diffusion
   Losartan-N2-glucuronide / Losartan-M7 [extracellular space] <=> Losartan-N2-glucuronide / Losartan-M7 [cytosol]

407. Efflux of Losartan-N1-glucuronide into hepatic vein
   Losartan-N1-glucuronide [cytosol] <=> Losartan-N1-glucuronide [extracellular space]

408. Efflux of Losartan-M1 into hepatic vein
   Losartan-M1 [cytosol] <=> Losartan-M1 [extracellular space]

409. Efflux of Losartan-M2 into hepatic vein
   Losartan-M2 [cytosol] <=> Losartan-M2 [extracellular space]

410. Efflux of Losartan-M4 (glucuronide derivative) into hepatic vein
   Losartan-M4 (glucuronide derivative) [cytosol] <=> Losartan-M4 (glucuronide derivative) [extracellular space]

411. Efflux of Losartan-M5 into hepatic vein
   Losartan-M5 [cytosol] <=> Losartan-M5 [extracellular space]

412. Efflux of N-desmethyl-rosuvastatin into bile
   H2O [cytosol] + ATP [cytosol] + N-desmethyl-rosuvastatin [cytosol] => ADP [cytosol] + H+ [cytosol] + Orthophosphate [cytosol] + N-desmethyl-rosuvastatin [extracellular space]
   Genes: Abcg2

413. Uptake of nifedipine into enterocytes
   Nifedipine [extracellular space] <=> Nifedipine [cytosol]

414. Oxidation of nifepine to nitropyridine metabolite in hepatocytes
   NADP+ + Nifedipine => H+ + NADPH + Nitropyridine metabolite of nifedipine  (cytosol)

415. Exit of nitropyridine metabolite of nifedipine into portal vein
   Nitropyridine metabolite of nifedipine [cytosol] <=> Nitropyridine metabolite of nifedipine [extracellular space]

416. NFDNPYitr
   Nitropyridine metabolite of nifedipine [cytosol] <=> Nitropyridine metabolite of nifedipine [endoplasmic reticulum]

417. Efflux of pitavastatin-M3 into bile
   H2O [cytosol] + ATP [cytosol] + pitavastatin-M3 [cytosol] => ADP [cytosol] + H+ [cytosol] + Orthophosphate [cytosol] + pitavastatin-M3 [extracellular space]
   Genes: Abcg2

418. Efflux of rosuvastatin-5S-lactone into bile
   H2O [cytosol] + ATP [cytosol] + rosuvastatin-5S-lactone [cytosol] => ADP [cytosol] + H+ [cytosol] + Orthophosphate [cytosol] + rosuvastatin-5S-lactone [extracellular space]
   Genes: Abcg2

419. Conversion of lactone to open acid form of rosuvastatin
   2 H2O + rosuvastatin-5S-lactone => 2 H+ + rosuvastatin  (cytosol)
   Genes: Pon3

420. Efflux of thiomethyl-sulphoxide-acetaminophen-glucuronide into hepatic vein
   H2O [cytosol] + ATP [cytosol] + thiomethyl-sulphoxide-acetaminophen-glucuronide [cytosol] => ADP [cytosol] + H+ [cytosol] + Orthophosphate [cytosol] + thiomethyl-sulphoxide-acetaminophen-glucuronide [extracellular space]

421. 3OHACMPitr
   3-hydroxy-acetaminophen [cytosol] <=> 3-hydroxy-acetaminophen [endoplasmic reticulum]

422. AM1ACCSitr
   AM1Ac (cyclosporine) [cytosol] <=> AM1Ac (cyclosporine) [endoplasmic reticulum]

423. AM1CGLCitr
   AM1c-glucuronide (cyclosporine) [cytosol] <=> AM1c-glucuronide (cyclosporine) [endoplasmic reticulum]

424. FVSTETitr
   des-isopropyl-dihydro-fluvastatin-tetranor [cytosol] <=> des-isopropyl-dihydro-fluvastatin-tetranor [endoplasmic reticulum]

425. Glucuronidation of des-isopropyl-dihydro-fluvastatin-tetranor
   Uridine-5'-Diphosphate-Glucuronate + des-isopropyl-dihydro-fluvastatin-tetranor => H+ + Uridine Diphosphate + des-isopropyl-dihydro-fluvastatin-tetranor-glucuronide  (endoplasmic reticulum)

426. FVSTETGLUitr
   des-isopropyl-dihydro-fluvastatin-tetranor-glucuronide [cytosol] <=> des-isopropyl-dihydro-fluvastatin-tetranor-glucuronide [endoplasmic reticulum]

427. Hydrogen peroxide transport, endoplasmic reticulum
   Hydrogen Peroxide [cytosol] <=> Hydrogen Peroxide [endoplasmic reticulum]

428. UDPRIBc
   H2O + NAD+ + Uridine-5'-Diphosphate-Glucuronate => NADH + CO2 + udp-ribose  (cytosol)

429. PAPSitr
   3'-Phosphoadenylyl Sulfate [endoplasmic reticulum] <=> 3'-Phosphoadenylyl Sulfate [cytosol]

430. Sulphation of acetaminophen in hepatocytes
   3'-Phosphoadenylyl Sulfate + acetaminophen/paracetamol => H+ + Adenosine 3,5-Bismonophosphate + sulphate-conjugate-acetaminophen  (cytosol)
   Genes: Sult1a1

431. Efflux of acetaminophen-sulphate into hepatic vein
   H2O [cytosol] + ATP [cytosol] + sulphate-conjugate-acetaminophen [cytosol] => ADP [cytosol] + H+ [cytosol] + Orthophosphate [cytosol] + sulphate-conjugate-acetaminophen [extracellular space]
   Genes: Abcc3 or Abcc4

432. Conjugation of cyclosporine with sulphate for excretion in hepatocytes
   3'-Phosphoadenylyl Sulfate + cyclosporine => H+ + Adenosine 3,5-Bismonophosphate + cyclosporine-sulphate  (cytosol)

433. Efflux of cyclosporine-sulphate into bile
   H2O [cytosol] + ATP [cytosol] + cyclosporine-sulphate [cytosol] => ADP [cytosol] + H+ [cytosol] + Orthophosphate [cytosol] + cyclosporine-sulphate [extracellular space]

434. Efflux of cyclosporine-sulphate into hepatic vein
   cyclosporine-sulphate [cytosol] <=> cyclosporine-sulphate [extracellular space]

435. Oxidation of tacrolimus in hepatocytes
   H+ + NADPH + Oxygen + Tacrolimus => NADP+ + H2O + 12-HT or M-VI, 12-hydroxy tacrolimus  (endoplasmic reticulum)
   Genes: Cyp3a25 or Cyp3a13 or Cyp3a16 or Cyp3a44 or Cyp3a11 or Cyp3a59 or Cyp3a57 or Cyp3a41b or Cyp3a41a

436. 12HTACRitr
   12-HT or M-VI, 12-hydroxy tacrolimus [endoplasmic reticulum] <=> 12-HT or M-VI, 12-hydroxy tacrolimus [cytosol]

437. Efflux of 12-hydroxy tacrolimus into intestinal lumen by ABC transporter
   H2O [cytosol] + ATP [cytosol] + 12-HT or M-VI, 12-hydroxy tacrolimus [cytosol] => ADP [cytosol] + H+ [cytosol] + Orthophosphate [cytosol] + 12-HT or M-VI, 12-hydroxy tacrolimus [extracellular space]

438. Exit of 12-hydroxy tacrolimus into portal blood
   12-HT or M-VI, 12-hydroxy tacrolimus [cytosol] <=> 12-HT or M-VI, 12-hydroxy tacrolimus [extracellular space]

439. Oxidation of 4-OH-midazolam to 1,4-Dihydroxy-midazolam in hepatocytes
   H+ + NADPH + Oxygen + 4-OH-midazolam => NADP+ + H2O + 1,4-Dihydroxy-midazolam  (endoplasmic reticulum)
   Genes: Cyp3a25 or Cyp3a13 or Cyp3a16 or Cyp3a44 or Cyp3a11 or Cyp3a59 or Cyp3a57 or Cyp3a41b or Cyp3a41a

440. 14HMDZitr
   1,4-Dihydroxy-midazolam [endoplasmic reticulum] <=> 1,4-Dihydroxy-midazolam [cytosol]

441. Efflux of 1,4-Dihydroxy-midazolam into hepatic vein
   1,4-Dihydroxy-midazolam [cytosol] <=> 1,4-Dihydroxy-midazolam [extracellular space]

442. Oxidation of 1-OH-midazolam to 1,4-Dihydroxy-midazolam in hepatocytes
   H+ + NADPH + Oxygen + 1'-OH-midazolam => NADP+ + H2O + 1,4-Dihydroxy-midazolam  (endoplasmic reticulum)
   Genes: Cyp3a25 or Cyp3a13 or Cyp3a16 or Cyp3a44 or Cyp3a11 or Cyp3a59 or Cyp3a57 or Cyp3a41b or Cyp3a41a

443. Glucuronidation of 1-OH-midazolam in enterocytes
   Uridine-5'-Diphosphate-Glucuronate + 1'-OH-midazolam => H+ + Uridine Diphosphate + 1'-OH-midazolam-glucuronide  (endoplasmic reticulum)
   Genes: Ugt1a5 or Ugt2b38 or Ugt2b34 or Ugt2b37 or Ugt2b5 or Ugt2b36 or Ugt2b35 or Ugt2b1

444. Oxidation of midazolam to 1-OH-midazolam in hepatocytes
   H+ + NADPH + Oxygen + Midazolam => NADP+ + H2O + 1'-OH-midazolam  (endoplasmic reticulum)
   Genes: Cyp3a25 or Cyp3a13 or Cyp3a16 or Cyp3a44 or Cyp3a11 or Cyp3a59 or Cyp3a57 or Cyp3a41b or Cyp3a41a

445. 1OHMDZitr
   1'-OH-midazolam [endoplasmic reticulum] <=> 1'-OH-midazolam [cytosol]

446. Efflux of 1-OH-midazolam into portal blood
   1'-OH-midazolam [cytosol] <=> 1'-OH-midazolam [extracellular space]

447. Conversion of 3-hydroxy-lovastatin lactone to acid form
   H2O + 3''-hydroxy-lovastatin lactone form => H+ + 3''-hydroxy-lovastatin acid form  (cytosol)
   Genes: Pon3

448. Release of 3-hydroxy-lovastatin acid form into bile
   H2O [cytosol] + ATP [cytosol] + 3''-hydroxy-lovastatin acid form [cytosol] => ADP [cytosol] + H+ [cytosol] + Orthophosphate [cytosol] + 3''-hydroxy-lovastatin acid form [extracellular space]

449. Oxidation of acetaminophen to 3-OH-acetaminophen in hepatocytes
   H+ + NADPH + Oxygen + acetaminophen/paracetamol => NADP+ + H2O + 3-hydroxy-acetaminophen  (endoplasmic reticulum)
   Genes: Cyp2a4 or Cyp2a5 or Cyp2e1

450. Excretion of 4-beta-OH-gliclazide into bile
   H2O [cytosol] + ATP [cytosol] + 4-beta-OH-gliclazide [cytosol] => ADP [cytosol] + H+ [cytosol] + Orthophosphate [cytosol] + 4-beta-OH-gliclazide [extracellular space]

451. Excretion of 4-beta-OH-gliclazide into hepatic vein
   4-beta-OH-gliclazide [cytosol] <=> 4-beta-OH-gliclazide [extracellular space]

452. Oxidation of gliclazide to 4-beta-OH-gliclazide in hepatocytes
   H+ + NADPH + Oxygen + Gliclazide => NADP+ + H2O + 4-beta-OH-gliclazide  (endoplasmic reticulum)

453. 4BHGLZitr
   4-beta-OH-gliclazide [endoplasmic reticulum] <=> 4-beta-OH-gliclazide [cytosol]

454. Efflux of 4-OH-midazolam-glucuronide into hepatic vein
   4-OH-midazolam-glucuronide [cytosol] <=> 4-OH-midazolam-glucuronide [extracellular space]

455. Glucuronidation of 4-OH-midazolam in enterocytes
   Uridine-5'-Diphosphate-Glucuronate + 4-OH-midazolam => H+ + Uridine Diphosphate + 4-OH-midazolam-glucuronide  (endoplasmic reticulum)
   Genes: Ugt1a5 or Ugt2b38 or Ugt2b34 or Ugt2b37 or Ugt2b5 or Ugt2b36 or Ugt2b35 or Ugt2b1

456. 4HMDGLUCitr
   4-OH-midazolam-glucuronide [endoplasmic reticulum] <=> 4-OH-midazolam-glucuronide [cytosol]

457. Oxidation of midazolam to 4-OH-midazolam in hepatocytes
   H+ + NADPH + Oxygen + Midazolam => NADP+ + H2O + 4-OH-midazolam  (endoplasmic reticulum)
   Genes: Cyp3a25 or Cyp3a13 or Cyp3a16 or Cyp3a44 or Cyp3a11 or Cyp3a59 or Cyp3a57 or Cyp3a41b or Cyp3a41a

458. 4OHMDZitr
   4-OH-midazolam [endoplasmic reticulum] <=> 4-OH-midazolam [cytosol]

459. Efflux of 4-OH-midazolam into hepatic vein
   4-OH-midazolam [cytosol] <=> 4-OH-midazolam [extracellular space]

460. Excretion of 6-alpha-OH-gliclazide into bile
   H2O [cytosol] + ATP [cytosol] + 6-alpha-OH-gliclazide [cytosol] => ADP [cytosol] + H+ [cytosol] + Orthophosphate [cytosol] + 6-alpha-OH-gliclazide [extracellular space]

461. Excretion of 6-alpha-OH-gliclazide into hepatic vein
   6-alpha-OH-gliclazide [cytosol] <=> 6-alpha-OH-gliclazide [extracellular space]

462. Oxidation of gliclazide to 6-alpha-OH-gliclazide in hepatocytes
   H+ + NADPH + Oxygen + Gliclazide => NADP+ + H2O + 6-alpha-OH-gliclazide  (endoplasmic reticulum)

463. 6AHGLZitr
   6-alpha-OH-gliclazide [endoplasmic reticulum] <=> 6-alpha-OH-gliclazide [cytosol]

464. Excretion of 6-beta-OH-gliclazide into bile
   H2O [cytosol] + ATP [cytosol] + 6-beta-OH-gliclazide [cytosol] => ADP [cytosol] + H+ [cytosol] + Orthophosphate [cytosol] + 6-beta-OH-gliclazide [extracellular space]

465. Excretion of 6-beta-OH-gliclazide into hepatic vein
   6-beta-OH-gliclazide [cytosol] <=> 6-beta-OH-gliclazide [extracellular space]

466. Excretion of 6-beta-OH-gliclazide-glucuronide into bile
   H2O [cytosol] + ATP [cytosol] + 6-beta-OH-gliclazide-glucuronide [cytosol] => ADP [cytosol] + H+ [cytosol] + Orthophosphate [cytosol] + 6-beta-OH-gliclazide-glucuronide [extracellular space]

467. Excretion of 6-beta-OH-gliclazide-glucuronide into hepatic vein
   6-beta-OH-gliclazide-glucuronide [cytosol] <=> 6-beta-OH-gliclazide-glucuronide [extracellular space]

468. Glucuronidation of 6-beta-OH-gliclazide-glucuronide in hepatocytes
   Uridine-5'-Diphosphate-Glucuronate + 6-beta-OH-gliclazide => H+ + Uridine Diphosphate + 6-beta-OH-gliclazide-glucuronide  (endoplasmic reticulum)

469. 6BHGLZGLCitr
   6-beta-OH-gliclazide-glucuronide [endoplasmic reticulum] <=> 6-beta-OH-gliclazide-glucuronide [cytosol]

470. Oxidation of gliclazide to 6-beta-OH-gliclazide in hepatocytes
   H+ + NADPH + Oxygen + Gliclazide => NADP+ + H2O + 6-beta-OH-gliclazide  (endoplasmic reticulum)
   Genes: Cyp2c66 or Cyp2c65 or Cyp2c38 or Cyp2c29 or Cyp2c39 or Cyp2d22

471. 6BHGLZitr
   6-beta-OH-gliclazide [endoplasmic reticulum] <=> 6-beta-OH-gliclazide [cytosol]

472. Excretion of 7-alpha-OH-gliclazide into bile
   H2O [cytosol] + ATP [cytosol] + 7-alpha-OH-gliclazide [cytosol] => ADP [cytosol] + H+ [cytosol] + Orthophosphate [cytosol] + 7-alpha-OH-gliclazide [extracellular space]

473. Excretion of 7-alpha-OH-gliclazide into hepatic vein
   7-alpha-OH-gliclazide [cytosol] <=> 7-alpha-OH-gliclazide [extracellular space]

474. Oxidation of gliclazide to 7-alpha-OH-gliclazide in hepatocytes
   H+ + NADPH + Oxygen + Gliclazide => NADP+ + H2O + 7-alpha-OH-gliclazide  (endoplasmic reticulum)

475. 7AHGLZitr
   7-alpha-OH-gliclazide [endoplasmic reticulum] <=> 7-alpha-OH-gliclazide [cytosol]

476. Excretion of 7-beta-OH-gliclazide into bile
   H2O [cytosol] + ATP [cytosol] + 7-beta-OH-gliclazide [cytosol] => ADP [cytosol] + H+ [cytosol] + Orthophosphate [cytosol] + 7-beta-OH-gliclazide [extracellular space]

477. Excretion of 7-beta-OH-gliclazide into hepatic vein
   7-beta-OH-gliclazide [cytosol] <=> 7-beta-OH-gliclazide [extracellular space]

478. Excretion of 7-beta-OH-gliclazide-glucuronide into bile
   H2O [cytosol] + ATP [cytosol] + 7-beta-OH-gliclazide-glucuronide [cytosol] => ADP [cytosol] + H+ [cytosol] + Orthophosphate [cytosol] + 7-beta-OH-gliclazide-glucuronide [extracellular space]

479. Excretion of 7-beta-OH-gliclazide-glucuronide into hepatic vein
   7-beta-OH-gliclazide-glucuronide [cytosol] <=> 7-beta-OH-gliclazide-glucuronide [extracellular space]

480. Glucuronidation of 7-beta-OH-gliclazide-glucuronide in hepatocytes
   Uridine-5'-Diphosphate-Glucuronate + 7-beta-OH-gliclazide => H+ + Uridine Diphosphate + 7-beta-OH-gliclazide-glucuronide  (endoplasmic reticulum)

481. 7BHGLZGLCitr
   7-beta-OH-gliclazide-glucuronide [endoplasmic reticulum] <=> 7-beta-OH-gliclazide-glucuronide [cytosol]

482. Oxidation of gliclazide to 7-beta-OH-gliclazide in hepatocytes
   H+ + NADPH + Oxygen + Gliclazide => NADP+ + H2O + 7-beta-OH-gliclazide  (endoplasmic reticulum)
   Genes: Cyp2c29 or Cyp2c38 or Cyp2c39 or Cyp2c66 or Cyp2c65

483. 7BHGLZitr
   7-beta-OH-gliclazide [endoplasmic reticulum] <=> 7-beta-OH-gliclazide [cytosol]

484. Efflux of acetaminophen by P-gp from the enterocytes into lumen
   H2O [cytosol] + ATP [cytosol] + acetaminophen/paracetamol [cytosol] => ADP [cytosol] + H+ [cytosol] + Orthophosphate [cytosol] + acetaminophen/paracetamol [extracellular space]
   Genes: Abcb1b

485. Uptake of acetaminophen by enterocytes
   acetaminophen/paracetamol [extracellular space] <=> acetaminophen/paracetamol [cytosol]

486. ACMPitr
   acetaminophen/paracetamol [cytosol] <=> acetaminophen/paracetamol [endoplasmic reticulum]

487. Glucuronidation of acetaminophen in hepatocytes
   Uridine-5'-Diphosphate-Glucuronate + acetaminophen/paracetamol => H+ + Uridine Diphosphate + Acetaminophen glucuronide  (endoplasmic reticulum)
   Genes: Ugt1a9 or Ugt1a10 or Ugt1a6a or Ugt1a7c or Ugt1a6b or Ugt1a1

488. ACMPGLUitr
   Acetaminophen glucuronide [endoplasmic reticulum] <=> Acetaminophen glucuronide [cytosol]

489. Efflux of acetaminophen-glucuronide-conjugate from enterocytes into portal blood
   H2O [cytosol] + ATP [cytosol] + Acetaminophen glucuronide [cytosol] => ADP [cytosol] + H+ [cytosol] + Orthophosphate [cytosol] + Acetaminophen glucuronide [extracellular space]
   Genes: Abcc3

490. Uptake of acetaminophen-glucuronide-conjugate by the hepatocytes
   H2O [cytosol] + ATP [cytosol] + Acetaminophen glucuronide [extracellular space] => ADP [cytosol] + H+ [cytosol] + Orthophosphate [cytosol] + Acetaminophen glucuronide [cytosol]
   Genes: Abcc3

491. NAPQIhr
   H+ + NADPH + Oxygen + acetaminophen/paracetamol => NADP+ + H2O + NAPQI  (endoplasmic reticulum)

492. Uptake of acetaminophen by the hepatocytes
   H2O [cytosol] + ATP [cytosol] + acetaminophen/paracetamol [extracellular space] => ADP [cytosol] + H+ [cytosol] + Orthophosphate [cytosol] + acetaminophen/paracetamol [cytosol]
   Genes: Abcc3

493. Uptake of acetaminophen-glutathione-conjugate into the enterocytes
   acetaminophen-glutathione-conjugate [extracellular space] <=> acetaminophen-glutathione-conjugate [cytosol]

494. Efflux of acetaminophen-glutathione-conjugate from enterocytes into portal blood
   H2O [cytosol] + ATP [cytosol] + acetaminophen-glutathione-conjugate [cytosol] => ADP [cytosol] + H+ [cytosol] + Orthophosphate [cytosol] + acetaminophen-glutathione-conjugate [extracellular space]
   Genes: Abcc3

495. Uptake of acetaminophen-glutathione-conjugate by the hepatocytes
   H2O [cytosol] + ATP [cytosol] + acetaminophen-glutathione-conjugate [extracellular space] => ADP [cytosol] + H+ [cytosol] + Orthophosphate [cytosol] + acetaminophen-glutathione-conjugate [cytosol]
   Genes: Abcc3

496. ACMPGLUTitr
   acetaminophen-glutathione-conjugate [cytosol] <=> acetaminophen-glutathione-conjugate [endoplasmic reticulum]

497. ACMPGLUTTRsc
   acetaminophen-glutathione-conjugate => L-Glutamate + cysteine-conjugate-acetaminophen + Glycine  (endoplasmic reticulum)

498. CYSACMPitr
   cysteine-conjugate-acetaminophen [endoplasmic reticulum] <=> cysteine-conjugate-acetaminophen [cytosol]

499. Acetylation of cysteine-conjugate-acetaminophen in hepatocytes
   Acetyl Coenzyme A + cysteine-conjugate-acetaminophen => H+ + CoA + acetaminophen-mercapturate-conjugate/N-acetyl-cysteine-acetaminophen  (cytosol)

500. Efflux of acetaminophen-mercapturate-conjugate from enterocytes into portal blood
   H2O [cytosol] + ATP [cytosol] + acetaminophen-mercapturate-conjugate/N-acetyl-cysteine-acetaminophen [cytosol] => ADP [cytosol] + H+ [cytosol] + Orthophosphate [cytosol] + acetaminophen-mercapturate-conjugate/N-acetyl-cysteine-acetaminophen [extracellular space]
   Genes: Abcc3

501. Uptake of acetaminophen-mercapturate-conjugate by the hepatocytes
   H2O [cytosol] + ATP [cytosol] + acetaminophen-mercapturate-conjugate/N-acetyl-cysteine-acetaminophen [extracellular space] => ADP [cytosol] + H+ [cytosol] + Orthophosphate [cytosol] + acetaminophen-mercapturate-conjugate/N-acetyl-cysteine-acetaminophen [cytosol]
   Genes: Abcc3

502. Efflux of cysteine-conjugate-acetaminophen into hepatic vein
   H2O [cytosol] + ATP [cytosol] + cysteine-conjugate-acetaminophen [cytosol] => ADP [cytosol] + H+ [cytosol] + Orthophosphate [cytosol] + cysteine-conjugate-acetaminophen [extracellular space]

503. GLYitr
   Glycine [endoplasmic reticulum] <=> Glycine [cytosol]

504. Alternative pathway for formation of AM19 from AM1 in hepatocytes
   H+ + NADPH + Oxygen + AM1 (cyclosporine) => NADP+ + H2O + AM19 (cyclosporine)  (endoplasmic reticulum)
   Genes: Cyp3a25 or Cyp3a13 or Cyp3a16 or Cyp3a44 or Cyp3a11 or Cyp3a59 or Cyp3a57 or Cyp3a41b or Cyp3a41a

505. AM19CSitr
   AM19 (cyclosporine) [endoplasmic reticulum] <=> AM19 (cyclosporine) [cytosol]

506. Efflux of AM19-cyclosporine into bile
   H2O [cytosol] + ATP [cytosol] + AM19 (cyclosporine) [cytosol] => ADP [cytosol] + H+ [cytosol] + Orthophosphate [cytosol] + AM19 (cyclosporine) [extracellular space]

507. Efflux of AM19-cyclosporine into hepatic vein
   AM19 (cyclosporine) [cytosol] <=> AM19 (cyclosporine) [extracellular space]

508. Oxidation of AM9 to AM19 (cyclosporine) in hepatocytes
   H+ + NADPH + Oxygen + AM9 (cyclosporine) => NADP+ + H2O + AM19 (cyclosporine)  (endoplasmic reticulum)

509. Oxidation of AM1c to AM1Ac in hepatocytes (alternative mechanism)
   Oxygen + AM1c (cyclosporine) => H+ + H2O + AM1Ac (cyclosporine)  (endoplasmic reticulum)

510. Formation of AM1A-cyclosporine in hepatocytes
   NADPH + Oxygen + AM1AL (cyclosporine) => NADP+ + H2O + AM1A (cyclosporine)  (endoplasmic reticulum)

511. AM1ACSitr
   AM1A (cyclosporine) [endoplasmic reticulum] <=> AM1A (cyclosporine) [cytosol]

512. Efflux of AM1A-cyclosporine into bile
   H2O [cytosol] + ATP [cytosol] + AM1A (cyclosporine) [cytosol] => ADP [cytosol] + H+ [cytosol] + Orthophosphate [cytosol] + AM1A (cyclosporine) [extracellular space]

513. Efflux of AM1A (cyclosporine) into portal blood
   AM1A (cyclosporine) [cytosol] <=> AM1A (cyclosporine) [extracellular space]

514. Formation of AM1AL-cyclosporine in hepatocytes
   NADP+ + AM1 (cyclosporine) => H+ + NADPH + AM1AL (cyclosporine)  (cytosol)

515. Efflux of AM1AL-cyclosporine into bile
   H2O [cytosol] + ATP [cytosol] + AM1AL (cyclosporine) [cytosol] => ADP [cytosol] + H+ [cytosol] + Orthophosphate [cytosol] + AM1AL (cyclosporine) [extracellular space]

516. Efflux of AM1AL (cyclosporine) into portal blood
   AM1AL (cyclosporine) [cytosol] <=> AM1AL (cyclosporine) [extracellular space]

517. AM1ALCSitr
   AM1AL (cyclosporine) [cytosol] <=> AM1AL (cyclosporine) [endoplasmic reticulum]

518. Oxidation of AM1c to AM1c9 in hepatocytes (alternative mechanism)
   H+ + NADPH + Oxygen + AM1c (cyclosporine) => NADP+ + H2O + AM1c9 (cyclosporine)  (endoplasmic reticulum)

519. AM1C9CSitr
   AM1c9 (cyclosporine) [endoplasmic reticulum] <=> AM1c9 (cyclosporine) [cytosol]

520. Efflux of AM1c9-cyclosporine into bile
   H2O [cytosol] + ATP [cytosol] + AM1c9 (cyclosporine) [cytosol] => ADP [cytosol] + H+ [cytosol] + Orthophosphate [cytosol] + AM1c9 (cyclosporine) [extracellular space]

521. Efflux of AM1c9-cyclosporine into hepatic vein
   AM1c9 (cyclosporine) [cytosol] <=> AM1c9 (cyclosporine) [extracellular space]

522. Oxidation of cyclosporine to AM1c in hepatocytes
   H+ + NADPH + Oxygen + cyclosporine => NADP+ + H2O + AM1c (cyclosporine)  (endoplasmic reticulum)

523. Glucuronidation of AM1c in hepatocytes
   Uridine-5'-Diphosphate-Glucuronate + AM1c (cyclosporine) => H+ + Uridine Diphosphate + AM1c-glucuronide (cyclosporine)  (endoplasmic reticulum)

524. AM1CCSitr
   AM1c (cyclosporine) [endoplasmic reticulum] <=> AM1c (cyclosporine) [cytosol]

525. Efflux of AM1c-cyclosporine into bile
   H2O [cytosol] + ATP [cytosol] + AM1c (cyclosporine) [cytosol] => ADP [cytosol] + H+ [cytosol] + Orthophosphate [cytosol] + AM1c (cyclosporine) [extracellular space]

526. Efflux of AM1c-cyclosporine into hepatic vein
   AM1c (cyclosporine) [cytosol] <=> AM1c (cyclosporine) [extracellular space]

527. Oxidation of cyclosporine to AM1 in hepatocytes
   H+ + NADPH + Oxygen + cyclosporine => NADP+ + H2O + AM1 (cyclosporine)  (endoplasmic reticulum)
   Genes: Cyp3a25 or Cyp3a13 or Cyp3a16 or Cyp3a44 or Cyp3a11 or Cyp3a59 or Cyp3a57 or Cyp3a41b or Cyp3a41a

528. AM1CSAitr
   AM1 (cyclosporine) [endoplasmic reticulum] <=> AM1 (cyclosporine) [cytosol]

529. Efflux of AM1 (cyclosporine) into portal blood
   AM1 (cyclosporine) [cytosol] <=> AM1 (cyclosporine) [extracellular space]

530. Efflux of AM1-cyclosporine into bile
   H2O [cytosol] + ATP [cytosol] + AM1 (cyclosporine) [cytosol] => ADP [cytosol] + H+ [cytosol] + Orthophosphate [cytosol] + AM1 (cyclosporine) [extracellular space]

531. Oxidation of cyclosporine to AM9 in hepatocytes
   H+ + NADPH + Oxygen + cyclosporine => NADP+ + H2O + AM9 (cyclosporine)  (endoplasmic reticulum)
   Genes: Cyp3a25 or Cyp3a13 or Cyp3a16 or Cyp3a44 or Cyp3a11 or Cyp3a59 or Cyp3a57 or Cyp3a41b or Cyp3a41a

532. AM9CSAitr
   AM9 (cyclosporine) [endoplasmic reticulum] <=> AM9 (cyclosporine) [cytosol]

533. Efflux of AM9-cyclosporine into bile
   H2O [cytosol] + ATP [cytosol] + AM9 (cyclosporine) [cytosol] => ADP [cytosol] + H+ [cytosol] + Orthophosphate [cytosol] + AM9 (cyclosporine) [extracellular space]

534. Efflux of AM9 (cyclosporine) into portal blood
   AM9 (cyclosporine) [cytosol] <=> AM9 (cyclosporine) [extracellular space]

535. Excretion of carboxy-gliclazide into bile
   H2O [cytosol] + ATP [cytosol] + carboxy-gliclazide [cytosol] => ADP [cytosol] + H+ [cytosol] + Orthophosphate [cytosol] + carboxy-gliclazide [extracellular space]

536. Excretion of carboxy-gliclazide into hepatic vein
   carboxy-gliclazide [cytosol] <=> carboxy-gliclazide [extracellular space]

537. Oxidation of methyl-hydroxy-gliclazide to carboxy-gliclazide in hepatocytes
   Oxygen + Methyl-hydroxy-gliclazide => H+ + H2O + carboxy-gliclazide  (endoplasmic reticulum)

538. CRGLZitr
   carboxy-gliclazide [endoplasmic reticulum] <=> carboxy-gliclazide [cytosol]

539. Uptake of cyclosporine by the enterocytes
   cyclosporine [extracellular space] <=> cyclosporine [cytosol]

540. Efflux of cyclosporine by P-gp from the enterocytes into lumen
   H2O [cytosol] + ATP [cytosol] + cyclosporine [cytosol] => ADP [cytosol] + H+ [cytosol] + Orthophosphate [cytosol] + cyclosporine [extracellular space]
   Genes: Abcb1b

541. CSAitr
   cyclosporine [cytosol] <=> cyclosporine [endoplasmic reticulum]

542. Excretion of dehydro-gliclazide into bile
   H2O [cytosol] + ATP [cytosol] + dehydro-gliclazide [cytosol] => ADP [cytosol] + H+ [cytosol] + Orthophosphate [cytosol] + dehydro-gliclazide [extracellular space]

543. Excretion of dehydro-gliclazide into hepatic vein
   dehydro-gliclazide [cytosol] <=> dehydro-gliclazide [extracellular space]

544. Dehydrogenation of gliclazide to dehydro-gliclazide in hepatocytes
   NADP+ + Gliclazide => H+ + NADPH + dehydro-gliclazide  (cytosol)

545. Excretion of gliclazide into bile
   H2O [cytosol] + ATP [cytosol] + Gliclazide [cytosol] => ADP [cytosol] + H+ [cytosol] + Orthophosphate [cytosol] + Gliclazide [extracellular space]

546. Uptake of gliclazide into enterocytes
   Gliclazide [extracellular space] <=> Gliclazide [cytosol]

547. GLZitr
   Gliclazide [cytosol] <=> Gliclazide [endoplasmic reticulum]

548. Oxidation of gliclazide to methyl-hydroxy-gliclazide in hepatocytes
   H+ + NADPH + Oxygen + Gliclazide => NADP+ + H2O + Methyl-hydroxy-gliclazide  (endoplasmic reticulum)
   Genes: Cyp2c66 or Cyp2c65 or Cyp2c55 or Cyp2c29

549. MHGLZitr
   Methyl-hydroxy-gliclazide [endoplasmic reticulum] <=> Methyl-hydroxy-gliclazide [cytosol]

550. Excretion of Methyl-hydroxy-gliclazide into bile
   H2O [cytosol] + ATP [cytosol] + Methyl-hydroxy-gliclazide [cytosol] => ADP [cytosol] + H+ [cytosol] + Orthophosphate [cytosol] + Methyl-hydroxy-gliclazide [extracellular space]

551. Excretion of Methyl-hydroxy-gliclazide into hepatic vein
   Methyl-hydroxy-gliclazide [cytosol] <=> Methyl-hydroxy-gliclazide [extracellular space]

552. Reconversion of open acid form to lactone form of lovastatin
   ATP + lovastatin-hydroxyacid form => AMP + Diphosphate + lovastatin lactone form  (cytosol)

553. Conversion of pro-durg lovastatin to active hydroxyacid form in hepatocytes
   H2O + lovastatin lactone form => H+ + lovastatin-hydroxyacid form  (cytosol)
   Genes: Pon3

554. Efflux of lovastatin acid by P-gp from the enterocytes into lumen
   H2O [cytosol] + ATP [cytosol] + lovastatin-hydroxyacid form [cytosol] => ADP [cytosol] + H+ [cytosol] + Orthophosphate [cytosol] + lovastatin-hydroxyacid form [extracellular space]
   Genes: Abcb1b

555. LVSTACIDitr
   lovastatin-hydroxyacid form [cytosol] <=> lovastatin-hydroxyacid form [endoplasmic reticulum]

556. Hydroxylation of lovastatin-hydroxyacid form to 6-beta-hydroxy-lovastatin-acid form
   H+ + NADPH + Oxygen + lovastatin-hydroxyacid form => NADP+ + H2O + 6'-beta-hydroxy-lovastatin-acid form  (endoplasmic reticulum)
   Genes: Cyp3a25 or Cyp3a13 or Cyp3a16 or Cyp3a44 or Cyp3a11 or Cyp3a59 or Cyp3a57 or Cyp3a41b or Cyp3a41a or Cyp2c38 or Cyp2c29 or Cyp2c39

557. Hydroxylation of lovastatin-hydroxyacid form to 6-beta-hydroxy-lovastatin-acid form
   H+ + NADPH + Oxygen + lovastatin-hydroxyacid form => NADP+ + 2 H2O + 6'-exomethylene-lovastatin-acid form  (endoplasmic reticulum)
   Genes: Cyp3a25 or Cyp3a13 or Cyp3a16 or Cyp3a44 or Cyp3a11 or Cyp3a59 or Cyp3a57 or Cyp3a41b or Cyp3a41a or Cyp2c38 or Cyp2c29 or Cyp2c39

558. Efflux of lovastatin lactone by P-gp from the enterocytes into lumen
   H2O [cytosol] + ATP [cytosol] + lovastatin lactone form [cytosol] => ADP [cytosol] + H+ [cytosol] + Orthophosphate [cytosol] + lovastatin lactone form [extracellular space]
   Genes: Abcb1b

559. Uptake of lovastatin by enterocytes
   lovastatin lactone form [extracellular space] <=> lovastatin lactone form [cytosol]

560. LVSTitr
   lovastatin lactone form [cytosol] <=> lovastatin lactone form [endoplasmic reticulum]

561. Oxidation of lovastatin to 3-hydroxy-lovastatin in hepatocytes
   H+ + NADPH + Oxygen + lovastatin lactone form => NADP+ + H2O + 3''-hydroxy-lovastatin lactone form  (endoplasmic reticulum)
   Genes: Cyp3a25 or Cyp3a13 or Cyp3a16 or Cyp3a44 or Cyp3a11 or Cyp3a59 or Cyp3a57 or Cyp3a41b or Cyp3a41a or Cyp2c38 or Cyp2c29 or Cyp2c39

562. 3HLVSTitr
   3''-hydroxy-lovastatin lactone form [endoplasmic reticulum] <=> 3''-hydroxy-lovastatin lactone form [cytosol]

563. Oxidation of lovastatin to 6-beta-hydroxy-lovastatin in hepatocytes
   H+ + NADPH + Oxygen + lovastatin lactone form => NADP+ + H2O + 6'-beta-hydroxy-lovastatin lactone form  (endoplasmic reticulum)
   Genes: Cyp3a25 or Cyp3a13 or Cyp3a16 or Cyp3a44 or Cyp3a11 or Cyp3a59 or Cyp3a57 or Cyp3a41b or Cyp3a41a or Cyp2c38 or Cyp2c29 or Cyp2c39

564. Oxidation of lovastatin to 6-exomethylene-lovastatin in hepatocytes
   H+ + NADPH + Oxygen + lovastatin lactone form => NADP+ + 2 H2O + 6'-exomethylene-lovastatin lactone form  (endoplasmic reticulum)
   Genes: Cyp3a25 or Cyp3a13 or Cyp3a16 or Cyp3a44 or Cyp3a11 or Cyp3a59 or Cyp3a57 or Cyp3a41b or Cyp3a41a or Cyp2c38 or Cyp2c29 or Cyp2c39

565. Efflux of midazolam-glucuronide into hepatic vein
   Midazolam-glucuronide [cytosol] <=> Midazolam-glucuronide [extracellular space]

566. Uptake of midazolam by enterocytes
   Midazolam [extracellular space] <=> Midazolam [cytosol]

567. Efflux of midazolam by P-gp from the enterocytes into lumen
   H2O [cytosol] + ATP [cytosol] + Midazolam [cytosol] => ADP [cytosol] + H+ [cytosol] + Orthophosphate [cytosol] + Midazolam [extracellular space]
   Genes: Abcb1b

568. MDZitr
   Midazolam [cytosol] <=> Midazolam [endoplasmic reticulum]

569. MDZGLChr
   Uridine-5'-Diphosphate-Glucuronate + Midazolam => Uridine Diphosphate + Midazolam-glucuronide  (endoplasmic reticulum)

570. MDZGLCitr
   Midazolam-glucuronide [endoplasmic reticulum] <=> Midazolam-glucuronide [cytosol]

571. Uptake of tacrolimus by enterocytes
   Tacrolimus [extracellular space] <=> Tacrolimus [cytosol]

572. Efflux of tacrolimus into intestinal lumen by P-gp
   H2O [cytosol] + ATP [cytosol] + Tacrolimus [cytosol] => ADP [cytosol] + H+ [cytosol] + Orthophosphate [cytosol] + Tacrolimus [extracellular space]
   Genes: Abcb1b

573. TACRitr
   Tacrolimus [cytosol] <=> Tacrolimus [endoplasmic reticulum]